Nucleotide interconversion in an organism that the file does not name
Subsystem of Published model iRC1080, a genome-scale metabolic model of an organism that the file does not name. It holds 1 reaction and 1 gene.
The model file names no subsystems; reactions are grouped by the subsystem or pathway that their identifiers have in BiGG, VMH, KEGG or MetaCyc, so a group may be only a fragment of its pathway.

reaction | equation | compartment | EC | gene rule | PMID
deamino-NAD+ nucleotidohydrolase | Deamino-NAD+ + H2O -> AMP + 2 H+ + Nicotinate D-ribonucleotide | cytosol | - | CRv4_Au5.s3.g10835.t1 | -